Exchange and demand reactions in Yarrowia lipolytica
Subsystem of Genome-scale model of Yarrowia lipolytica W29 (yhong075-sketch/iyali26_gem), a genome-scale metabolic model of Yarrowia lipolytica. It holds 3 reactions.

Boundary reactions, extracellular, leaves the system: isocitrate; erythritol; D-mannitol.